Cardiolipin Biosynthesis CL(i-14:0/18:0/i-22:0/i-24:0) (PW242085)

Organism: Homo sapiens
Category: Metabolic

Description
Cardiolipin (CL) is an important component of the inner mitochondrial membrane where it constitutes about 20% of the total lipid composition. It is essential for the optimal function of numerous enzymes that are involved in mitochondrial energy metabolism (Wikipedia). Cardiolipin biosynthesis occurs mainly in the mitochondria, but there also exists an alternative synthesis route for CDP-diacylglycerol that takes place in the endoplasmic reticulum. This second route may supplement this pathway. All membrane-localized enzymes are coloured dark green in the image. First, dihydroxyacetone phosphate (or glycerone phosphate) from glycolysis is used by the cytosolic enzyme glycerol-3-phosphate dehydrogenase [NAD(+)] to synthesize sn-glycerol 3-phosphate. Second, the mitochondrial outer membrane enzyme glycerol-3-phosphate acyltransferase esterifies an acyl-group to the sn-1 position of sn-glycerol 3-phosphate to form 1-acyl-sn-glycerol 3-phosphate (lysophosphatidic acid or LPA). Third, the enzyme 1-acyl-sn-glycerol-3-phosphate acyltransferase converts LPA into phosphatidic acid (PA or 1,2-diacyl-sn-glycerol 3-phosphate) by esterifying an acyl-group to the sn-2 position of the glycerol backbone. PA is then transferred to the inner mitochondrial membrane to continue cardiolipin synthesis. Fourth, magnesium-dependent phosphatidate cytidylyltransferase catalyzes the conversion of PA into CDP-diacylglycerol. Fifth, CDP-diacylglycerol--glycerol-3-phosphate 3-phosphatidyltransferase synthesizes phosphatidylglycerophosphate (PGP). Sixth, phosphatidylglycerophosphatase and protein-tyrosine phosphatase dephosphorylates PGP to form phosphatidylglycerol (PG). Last, cardiolipin synthase catalyzes the synthesis of cardiolipin by transferring a phosphatidyl group from a second CDP-diacylglycerol to PG. It requires a divalent metal cation cofactor.

Reactions among these elements
1. Dihydroxyacetone phosphate + NADH => Glycerol 3-phosphate + NAD; catalyst: Glycerol-3-phosphate dehydrogenase [NAD(+)], cytoplasmic (GPD1)
2. Isotetradecanoyl-CoA + Glycerol 3-phosphate => Coenzyme A + LysoPA(i-14:0/0:0); catalyst: Glycerol-3-phosphate acyltransferase (GPAM)

Proteins
Glycerol-3-phosphate dehydrogenase [NAD(+)], cytoplasmic (GPD1, P21695); 1-Acyl-sn-glycerol-3-phosphate acyltransferase epsilon (AGPAT5, Q9NUQ2); Phosphatidate cytidylyltransferase 2 (CDS2, O95674); CDP-diacylglycerol--glycerol-3-phosphate 3-phosphatidyltransferase, mitochondrial (PGS1, Q32NB8); Phosphatidylglycerophosphatase and protein-tyrosine phosphatase 1 (PTPMT1, Q8WUK0); Cardiolipin synthase (CRLS1, Q9UJA2); Glycerol-3-phosphate acyltransferase

Genes in the diagram
GPAM

Metabolites
CDP-DG(i-22:0/i-24:0); Coenzyme A; Cytidine monophosphate; Cytidine triphosphate; Dihydroxyacetone phosphate; Glycerol 3-phosphate; Hydrogen Ion; Isotetradecanoyl-CoA; LysoPA(i-14:0/0:0); NAD; NADH; PG(16:0/16:0); Phosphate; Pyrophosphate; Stearoyl-CoA; Water

References
PMID 16678169, PMID 21173190, PMID 22409430, PMID 16460752